One subsystem of iJDZ836 (ModelSEED/ModelSEEDDatabase), a genome-scale metabolic model of Neurospora crassa OR74A: 5 reactions and 3 genes.

reaction | equation | compartment | EC | gene rule | PMID
2-ISOPROPYLMALATESYN-RXN | 2-oxoisovalerate + acetyl-CoA + H2O → (2S)-2-isopropylmalate + CoA + H+ | cytosol | 2.3.3.13 | leu-4 [NCU02010.5] | -
3-ISOPROPYLMALISOM-RXN | (2S)-2-isopropylmalate → 2-isopropylmaleate + H2O | cytosol | 4.2.1.33 | leu-2 [NCU04385.5] | -
RXN-8991 | 2-isopropylmaleate + H2O → (2R,3S)-3-isopropylmalate | cytosol | 4.2.1.33 | leu-2 [NCU04385.5] | -
3-ISOPROPYLMALDEHYDROG-RXN | (2R,3S)-3-isopropylmalate + NAD+ → (2S)-2-isopropyl-3-oxosuccinate + NADH + H+ | cytosol | 1.1.1.85 | leu-1 [NCU06232.5] | -
RXN-7800 | (2S)-2-isopropyl-3-oxosuccinate + H+ → 4-methyl-2-oxopentanoate + CO2 | cytosol | - | none (spontaneous) | -

Subsystem: L-leucine biosynthesis